AGORA2 Escherichia coli 2788150: Alanine and aspartate metabolism
Organism: Escherichia coli 2788150
12 reactions and 18 genes.

1. Alanine Racemase (ALAR), EC 5.1.1.1
   L-alanine ⇌ D-alanine  (cytosol)
   Genes: 1116017.3.1335.peg or 1116017.3.4392.peg

2. D-alanine--D-alanine ligase (EC 6.3.2.4) (ALAALA)
   2 D-alanine + ATP → ADP + D-Alanyl-D-alanine + proton + hydrogenphosphate  (cytosol)

3. D-Amino acid dehydrogenase (DAAD), EC 1.4.99.1
   D-alanine + Flavin adenine dinucleotide oxidized + Water → Flavin adenine dinucleotide reduced + Ammonium + Pyruvate  (cytosol)
   Genes: WP_001505949.1 or EC2788150_RS18620

4. N-Acetyl-L-Aspartate Amidohydrolase (NACASPAH), EC 3.5.1.15
   N-acetyl-L-aspartate(2-) + Water → Acetate + L-aspartate  (cytosol)
   Genes: EC2788150_RS15945

5. Argininosuccinate Synthase (ARGSS), EC 6.3.4.5
   L-aspartate + ATP + L-citrulline → AMP + N(omega)-(L-Arginino)succinate + proton + Diphosphate  (cytosol)
   Genes: 1116017.3.3481_23.peg

6. Argininosuccinate Lyase (ARGSL), EC 4.3.2.1
   N(omega)-(L-Arginino)succinate ⇌ L-arginine + Fumarate  (cytosol)
   Genes: 1116017.3.1296_25.peg or 1116017.3.4301_26.peg

7. Asparagine Synthase (Glutamine-Hydrolysing) (ASNS1), EC 6.3.5.4
   L-aspartate + ATP + L-glutamine + Water → AMP + L-asparagine + L-glutamate + proton + Diphosphate  (cytosol)
   Genes: 1116017.3.705_11.peg

8. L Aspartate ammonia ligase ADP forming (ASPNH4L)
   L-aspartate + ATP + Ammonium ⇌ ADP + L-asparagine + proton + hydrogenphosphate  (cytosol)
   Genes: EC2788150_RS09640 or WP_001722075.1

9. L-Asparagine Amidohydrolase / Cyanoamino Acid Metabolism / Nitrogen Metabolism Ec:3.5.1.1 Ec:3.5.1.38 (r0127)
   L-asparagine + Water → L-aspartate + Ammonium  (cytosol)
   Genes: 1116017.3.1914_16.peg or 1116017.3.3232_15.peg

10. asparagine synthetase (ASNS2), EC 6.3.1.1
   L-aspartate + ATP + Ammonium → AMP + L-asparagine + proton + Diphosphate  (cytosol)
   Genes: 1116017.3.4085.peg

11. L-aspartase (ASPT), EC 4.3.1.1
   L-aspartate → Fumarate + Ammonium  (cytosol)
   Genes: WP_000069437.1 or EC2788150_RS03985

12. Aspartate Transaminase (ASPTA), EC 2.6.1.1
   2-Oxoglutarate + L-aspartate ⇌ L-glutamate + Oxaloacetate  (cytosol)
   Genes: 1116017.3.1005.peg or 1116017.3.4784.peg

Genes: 1116017.3.1335.peg, 1116017.3.4392.peg, 1116017.3.1296_25.peg, 1116017.3.4301_26.peg, 1116017.3.3481_23.peg, 1116017.3.705_11.peg, 1116017.3.4085.peg, EC2788150_RS09640, WP_001722075.1, WP_000069437.1, EC2788150_RS03985, 1116017.3.1005.peg, 1116017.3.4784.peg, WP_001505949.1, EC2788150_RS18620, EC2788150_RS15945, 1116017.3.1914_16.peg, 1116017.3.3232_15.peg